645512.3 (emmamglass/ProbioticsAndWomensHealth): Transport
Organism: Jonquetella anthropi E3_33 E1
43 reactions.
The model file names no subsystems; reactions are grouped by the subsystem or pathway that their identifiers have in BiGG, VMH, KEGG or MetaCyc, so a group may be only a fragment of its pathway.

reaction | equation | compartment | EC | gene rule | PMID
rxn47471_c: Cotransport of L-methionine and H+ | 2 L-Methionine [extracellular] + 2 H+ [extracellular] <-> 2 L-Methionine [cytosol] + 2 H+ [cytosol] | several | - | - | -
rxn09165_c: Pantothenate sodium symporter (periplasm) | PAN [extracellular] + Na+ [extracellular] <-> PAN [cytosol] + Na+ [cytosol] | several | - | - | -
rxn12592_c: Methanesulfonic acid transport via proton symport | H+ [extracellular] + methanesulfonate [extracellular] <-> methanesulfonate [cytosol] + H+ [cytosol] | several | - | - | -
rxn05560_c: D-fructose transport via PEP:Pyr PTS | D-Fructose [extracellular] + Phosphoenolpyruvate [cytosol] -> Pyruvate [cytosol] + D-fructose-1-phosphate [cytosol] | several | - | - | -
rxn44825_c: Cotransport of L-histidine and H+ | 2 L-Histidine [extracellular] + 2 H+ [extracellular] <-> 2 H+ [cytosol] + 2 L-Histidine [cytosol] | several | - | - | -
COG3601_c: Pyridoxine active transporter | H2O [cytosol] + ATP [cytosol] + Pyridoxol [extracellular] -> ADP [cytosol] + Phosphate [cytosol] + H+ [cytosol] + Pyridoxol [cytosol] | several | - | - | -
rxn29082_c: TRANS-RXN-227.cm | Citrulline [extracellular] <-> Citrulline [cytosol] | several | - | - | -
rxn05165_c: Nonpolar-Amino-Acid-Transporting Atpase | L-Proline [extracellular] + H2O [extracellular] + ATP [cytosol] -> ADP [cytosol] + Phosphate [cytosol] + H+ [cytosol] + L-Proline [cytosol] | several | 3.6.3.22 | - | -
rxn05149_c: Abc-Type Manganese Permease Complex | Mn2+ [extracellular] + H2O [extracellular] + ATP [cytosol] <-> Mn2+ [cytosol] + ADP [cytosol] + Phosphate [cytosol] + H+ [cytosol] | several | 3.6.3.35, 3.A.1.15.-, 7.2.2.c | - | -
rxn08233_c: Chloride/Proton Antiport | 2 Cl- [extracellular] + H+ [extracellular] <-> H+ [cytosol] + 2 Cl- [cytosol] | several | - | - | -
rxn10867_c: Nicotinamide Transport | Nicotinamide [extracellular] <-> Nicotinamide [cytosol] | several | - | - | -
rxn05145_c: Phosphate-Transporting Atpase | H2O [extracellular] + Phosphate [extracellular] + ATP [cytosol] -> ADP [cytosol] + 2 Phosphate [cytosol] + H+ [cytosol] | several | 3.6.3.27, 3.A.1.7.-, 7.3.2.1 | - | -
rxn05166_c: Rxnbwi-115367.Ce | Co2+ [extracellular] + H2O [extracellular] + ATP [cytosol] <-> ADP [cytosol] + Phosphate [cytosol] + H+ [cytosol] + Co2+ [cytosol] | several | - | - | -
rxn08317_c: deoxycytidine transport via diffusion (extracellular to periplasm) | Deoxycytidine [extracellular] <-> Deoxycytidine [cytosol] | several | - | - | -
rxn08537_c: D-fructose transport via diffusion (extracellular to periplasm) | D-Fructose [extracellular] <-> D-Fructose [cytosol] | several | - | - | -
rxn05513_c: calcium efflux  via ABC system | H2O [extracellular] + ATP [cytosol] + Ca2+ [extracellular] <-> ADP [cytosol] + Phosphate [cytosol] + Ca2+ [cytosol] + H+ [cytosol] | several | 3.6.3.-, 3.6.3.8, 7.2.2.h | - | -
rxn12537_c: D-Fructose 6-phosphate transport via proton symport | D-fructose-6-phosphate [extracellular] + H+ [extracellular] <-> H+ [cytosol] + D-fructose-6-phosphate [cytosol] | several | - | - | -
rxn05554_c: Fructose-6-phosphate transport via phosphate antiport | D-fructose-6-phosphate [extracellular] + 2 Phosphate [extracellular] <-> 2 Phosphate [cytosol] + D-fructose-6-phosphate [cytosol] | several | - | - | -
rxn40745_c: Cotransport of L-phenylalanine and H+ | 2 L-Phenylalanine [extracellular] + 2 H+ [extracellular] <-> 2 L-Phenylalanine [cytosol] + 2 H+ [cytosol] | several | - | - | -
rxn05651_c: sulfate transport in via proton symport | Sulfate [extracellular] + H+ [extracellular] <-> Sulfate [cytosol] + H+ [cytosol] | several | 2.A.53.-.- | - | -
rxn12811_c: sulfate transport via sodium symport | Sulfate [extracellular] + 2 Na+ [extracellular] <-> Sulfate [cytosol] + 2 Na+ [cytosol] | several | - | - | -
rxn31584_c: Light_rxn_1 | 2 NADPH [cytosol] + O2 [cytosol] + 14 H+ [cytosol] -> 2 H2O [extracellular] + 2 NADP [cytosol] + 12 H+ [extracellular] | several | - | - | -
rxn46214_c: Cotransport of L-leucine and H+ | 2 H+ [extracellular] + 2 L-Leucine [extracellular] <-> 2 H+ [cytosol] + 2 L-Leucine [cytosol] | several | - | - | -
rxn08069_c: adenosine transport via diffusion (extracellular to periplasm) | Adenosine [extracellular] <-> Adenosine [cytosol] | several | - | - | -
rxn18585_c: Nonpolar-Amino-Acid-Transporting Atpase | H2O [extracellular] + ATP [cytosol] + L-Tryptophan [extracellular] -> L-Tryptophan [cytosol] + ADP [cytosol] + Phosphate [cytosol] + H+ [cytosol] | several | 3.6.3.22 | - | -
rxn05177_c: Thiamine Transport Via Abc System | Thiamin [extracellular] + H2O [extracellular] + ATP [cytosol] -> ADP [cytosol] + Phosphate [cytosol] + H+ [cytosol] + Thiamin [cytosol] | several | 7.6.2.p | - | -
rxn09373_c: L-valine transport via ABC system (periplasm) | H2O [extracellular] + ATP [cytosol] + L-Valine [extracellular] -> ADP [cytosol] + Phosphate [cytosol] + H+ [cytosol] + L-Valine [cytosol] | several | 3.6.3.22 | - | -
rxn47074_c: Cotransport of L-cysteine and H+ | 2 H+ [extracellular] + 2 L-Cysteine [extracellular] <-> 2 H+ [cytosol] + 2 L-Cysteine [cytosol] | several | - | - | -
rxn08924_c: Mg2+-Importing Atpase | Mg [extracellular] + H2O [extracellular] + ATP [cytosol] -> ADP [cytosol] + Phosphate [cytosol] + H+ [cytosol] + Mg [cytosol] | several | 3.6.3.2, 7.2.2.m | - | -
rxn29888_c: Folate Transport (Plasma Membrane) | Folate [extracellular] <-> Folate [cytosol] | several | - | - | -
rxn18579_c: ATP phosphohydrolase (polar-amino-acid-importing) | H2O [extracellular] + ATP [cytosol] + L-Tyrosine [extracellular] -> ADP [cytosol] + Phosphate [cytosol] + H+ [cytosol] + L-Tyrosine [cytosol] | several | 3.6.3.21 | - | -
rxn05223_c: Biotin ABC transporter | BIOT [extracellular] + H2O [extracellular] + ATP [cytosol] -> ADP [cytosol] + Phosphate [cytosol] + H+ [cytosol] + BIOT [cytosol] | several | - | - | -
rxn05224_c: Riboflavin permease | Riboflavin [extracellular] <-> Riboflavin [cytosol] | several | - | - | -
rxn05300_c: Trans-Rxnbwi-115637.Ce.Maizeexp.Thr_Thr | H+ [extracellular] + L-Threonine [extracellular] <-> H+ [cytosol] + L-Threonine [cytosol] | several | - | - | -
rxn29456_c: Trans-Rxnavi-26433.Ce.Brachyexp.Cpd0-1133_Cpd0-1133 | Celloheptaose [extracellular] <-> Celloheptaose [cytosol] | several | - | - | -
rxn05305_c: L-Lysine Transport Out Via Proton Antiport Reversible | L-Lysine [extracellular] + H+ [extracellular] <-> L-Lysine [cytosol] + H+ [cytosol] | several | - | - | -
rxn05220_c: Trans-Rxnbwi-115362.Ce.Maizeexp.Asn_Asn | L-Asparagine [extracellular] <-> L-Asparagine [cytosol] | several | - | - | -
rxn09865_c: aspartate-glutamate peroxisomal shuttle | L-Glutamate [extracellular] + L-Aspartate [extracellular] <-> L-Glutamate [cytosol] + L-Aspartate [cytosol] | several | - | - | -
rxn05241_c: L-Isoleucine Transport In Via Sodium Symport | L-Isoleucine [extracellular] + Na+ [extracellular] <-> L-Isoleucine [cytosol] + Na+ [cytosol] | several | - | - | -
rxn42058_c: Cotransport of L-glycine and H+ | 2 Glycine [extracellular] + 2 H+ [extracellular] <-> 2 Glycine [cytosol] + 2 H+ [cytosol] | several | - | - | -
rxn27379_c: sodium independent glutamine/arginine exchange | L-Arginine [extracellular] + L-Glutamine [extracellular] <-> L-Arginine [cytosol] + L-Glutamine [cytosol] | several | - | - | -
rxn47859_c: Cotransport of L-alanine and H+ | 2 L-Alanine [extracellular] + 2 H+ [extracellular] <-> 2 L-Alanine [cytosol] + 2 H+ [cytosol] | several | - | - | -
rxn42988_c: Cotransport of L-serine and H+ | 2 L-Serine [extracellular] + 2 H+ [extracellular] <-> 2 L-Serine [cytosol] + 2 H+ [cytosol] | several | - | - | -